scoGEM: Benzoate degradation
Organism: Streptomyces coelicolor A3(2)
5 reactions and 10 genes.
The model file names no subsystems; reactions are grouped by the subsystem or pathway that their identifiers have in BiGG, VMH, KEGG or MetaCyc, so a group may be only a fragment of its pathway.

1. 3-oxoadipyl-CoA thiolase, EC 2.3.1.16
   CoA + 3-Oxoadipyl-CoA <=> Acetyl-CoA + Succinyl-CoA  (cytoplasm)
   Genes: 2SCG61.06c [SCO1324] or SC1C3.15c [SCO6027] or SCO6701 or pcaF [SCO6967]

2. 4-carboxy-4-hydroxy-2-oxoadipate aldolase;4-oxalocitramalate aldolase, EC 4.1.3.17
   2-hydroxy-4-oxobutane-1,2,4-tricarboxylate <=> Oxaloacetate + Pyruvate  (cytoplasm)
   Genes: SC7H1.10 [SCO5940]

3. 4-carboxymuconolactone decarboxylase, EC 4.1.1.44
   4-Carboxymuconolactone + H+ => 5-Oxo-4,5-dihydrofuran-2-acetate + CO2  (cytoplasm)
   Genes: SC3A7.07 [SCO6339] or SCO6697 or SCH18.08 [SCO3871]

4. cyclohexane-1-carbonyl-CoA dehydrogenase;cyclohexanecarboxyl-CoA dehydrogenase, EC 1.3.8.11
   cyclohexane-1-carbonyl-CoA + ETF-Oxidized + H+ <=> ETF-Reduced + cyclohex-1-ene-1-carbonyl-CoA  (cytoplasm)
   Genes: SCO6938

5. cyclohex-1-ene-1-carbonyl-CoA dehydrogenase, EC 1.3.8.10
   cyclohex-1-ene-1-carbonyl-CoA + ETF-Oxidized + H+ <=> ETF-Reduced + cyclohex-1,5-diene-1-carbonyl-CoA  (cytoplasm)
   Genes: SCO3051

Genes: 2SCG61.06c, SC1C3.15c, SCO6701, pcaF, SC7H1.10, SC3A7.07, SCO6697, SCH18.08, SCO6938, SCO3051